One subsystem of LPL_AU2 (Devlin-Moyer/macaw), a genome-scale metabolic model of Lactiplantibacillus plantarum WCFS1: 14 reactions and 26 genes.

1. Methylenetetrahydrofolate dehydrogenase (NADP), EC 1.5.1.5
   5,10-Methylenetetrahydrofolate + NADP+ <-> 5,10-Methenyltetrahydrofolate + NADPH  (cytosol)
   Genes: lp_1599

2. Methenyltetrahydrofolate cyclohydrolase, EC 1.5.1.15, 3.5.4.9
   H2O + 5,10-Methenyltetrahydrofolate <-> 10-Formyltetrahydrofolate + H+  (cytosol)
   Genes: (lp_1599) or (lp_1779)

3. Phosphate acetyltransferase, EC 2.3.1.222, 2.3.1.8
   Phosphate + Propanoyl-CoA -> CoA + Propanoyl phosphate  (cytosol)
   Genes: lp_0807

4. Pyruvate,phosphate dikinase., EC 2.7.9.1
   ATP C10H12N5O13P3 + Phosphate + Pyruvate -> Diphosphate + H+ + Phosphoenolpyruvate + AMP C10H12N5O7P  (cytosol)
   Genes: lp_1912

5. Formate-tetrahydrofolate ligase, EC 6.3.4.3
   ATP C10H12N5O13P3 + Formate + 5,6,7,8-Tetrahydrofolate -> 10-Formyltetrahydrofolate + ADP C10H12N5O10P2 + Phosphate  (cytosol)
   Genes: (lp_1599) or (lp_1779)

6. Pyruvate carboxylase, EC 6.4.1.1
   ATP C10H12N5O13P3 + Bicarbonate + Pyruvate -> ADP C10H12N5O10P2 + H+ + Oxaloacetate + Phosphate  (cytosol)
   Genes: lp_2136

7. Malate dehydrogenase, EC 1.1.1.299, 1.1.1.37
   L-Malate + NAD+ <-> Oxaloacetate + H+ + NADH  (cytosol)
   Genes: lp_3150

8. Succinate dehydrogenase, EC 1.3.5.1
   FAD + Succinate <-> FADH2 + Fumarate  (cytosol)
   Genes: (lp_2733) or (lp_0952) or (lp_0055) or (lp_2732) or (lp_3491) or (lp_1425) or (lp_1424)

9. Fumarase, EC 4.2.1.2
   H2O + Fumarate <-> L-Malate  (cytosol)
   Genes: (lp_1090 and lp_1089) or (lp_1112)

10. Acetyl-CoA carboxylase, EC 6.4.1.2
   Acetyl-CoA + ATP C10H12N5O13P3 + Bicarbonate -> ADP C10H12N5O10P2 + Phosphate + Malonyl CoA C24H33N7O19P3S + H+  (cytosol)
   Genes: (lp_1676 and lp_1678 and lp_1679 and lp_0337 and lp_1680) or (lp_1676 and lp_1678 and lp_1679 and lp_1680) or (lp_0854 and lp_1679 and lp_1678 and lp_1676 and lp_1680) or (lp_0854 and lp_1678 and lp_1676 and lp_0337 and lp_1680) or (lp_0854 and lp_1679 and lp_1678 and lp_1676 and lp_0337) or (lp_0854 and lp_1678 and lp_1676 and lp_0337) or (lp_0854 and lp_1678 and lp_1679 and lp_0337 and lp_1680) or (lp_0854 and lp_1678 and lp_0337 and lp_1680) or (lp_0854 and lp_1678 and lp_1679 and lp_0337) or (lp_0854 and lp_1678 and lp_0337) or (lp_0854 and lp_1679 and lp_1676 and lp_0337 and lp_1680) or (lp_0854 and lp_1676 and lp_0337 and lp_1680) or (lp_0854 and lp_1679 and lp_1676 and lp_0337) or (lp_0854 and lp_1676 and lp_0337) or (lp_0854 and lp_1679 and lp_0337 and lp_1680) or (lp_0854 and lp_0337 and lp_1680) or (lp_0854 and lp_1679 and lp_0337) or (lp_0854 and lp_0337) or (lp_1678 and lp_1676 and lp_0337 and lp_1680) or (lp_1679 and lp_1678 and lp_1676 and lp_0337) or (lp_1678 and lp_1676 and lp_0337) or (lp_1678 and lp_1679 and lp_0337 and lp_1680) or (lp_1678 and lp_0337 and lp_1680) or (lp_1678 and lp_1679 and lp_0337) or (lp_1678 and lp_0337) or (lp_1679 and lp_1676 and lp_0337 and lp_1680) or (lp_1676 and lp_0337 and lp_1680) or (lp_1679 and lp_1676 and lp_0337) or (lp_1676 and lp_0337) or (lp_1679 and lp_0337 and lp_1680) or (lp_0337 and lp_1680) or (lp_1679 and lp_0337) or (lp_0337)

11. Phosphoenolpyruvate synthase, EC 2.7.9.2
   Pyruvate + ATP C10H12N5O13P3 + H2O -> Phosphoenolpyruvate + AMP C10H12N5O7P + 2 H+ + Phosphate  (cytosol)
   Genes: lp_1912

12. 5 10 methylenetetrahydrofolatereductase  NADPH, EC 1.5.1.20
   2 H+ + 5,10-Methylenetetrahydrofolate + NADPH -> NADP+ + 5-Methyltetrahydrofolate  (cytosol)
   Genes: lp_1374

13. Acetate kinase, EC 2.7.2.1, 2.7.2.15
   Acetate + ATP C10H12N5O13P3 <-> Acetyl phosphate + ADP C10H12N5O10P2  (cytosol)
   Genes: (lp_0210) or (lp_2242) or (lp_0310)

14. Phosphotransacetylase, EC 2.3.1.8
   Phosphate + Acetyl-CoA <-> Acetyl phosphate + CoA  (cytosol)
   Genes: lp_0807

Genes: lp_1599, lp_1779, lp_0807, lp_1912, lp_1090, lp_1089, lp_1112, lp_2136, lp_2733, lp_0952, lp_0055, lp_2732, lp_3491, lp_1425, lp_1424, lp_3150, lp_1676, lp_1678, lp_1679, lp_0337, lp_1680, lp_0854, lp_1374, lp_0210, lp_2242, lp_0310

Subsystem: map00720